# Biosynthesis of cofactors - Aspergillus fumigatus
KEGG pathway afm01240
Organism: Aspergillus fumigatus (Eukaryotes > Fungi > Ascomycetes > Eurotiomycetes)
The steps and any description are KEGG's general ones. This genome's genes are matched to them by orthology.
Class: Pathway map

Heme biosynthesis, animals and fungi, glycine => heme (module M00868, complete in this genome)
Step 1: Glycine => 5-Aminolevulinate. Succinyl-CoA + Glycine <=> 5-Aminolevulinate + CoA + CO2 (R00830, EC 2.3.1.37). Catalysed by 5-aminolevulinate synthase: AFUA_5G06270.
Step 2: 5-Aminolevulinate => Porphobilinogen. 2 5-Aminolevulinate <=> Porphobilinogen + 2 H2O (R00036, EC 4.2.1.24). Catalysed by porphobilinogen synthase: AFUA_1G08760.
Step 3: Porphobilinogen => Hydroxymethylbilane. 4 Porphobilinogen + H2O <=> Hydroxymethylbilane + 4 Ammonia (R00084, EC 2.5.1.61). Catalysed by hydroxymethylbilane synthase: AFUA_3G13120, AFUA_5G11760.
Step 4: Hydroxymethylbilane => Uroporphyrinogen III. Hydroxymethylbilane <=> Uroporphyrinogen III + H2O (R03165, EC 4.2.1.75). Catalysed by uroporphyrinogen-III synthase: AFUA_6G12800.
Step 5: Uroporphyrinogen III => Coproporphyrinogen III. Uroporphyrinogen III <=> Coproporphyrinogen III + 4 CO2 (R03197, EC 4.1.1.37). Catalysed by uroporphyrinogen decarboxylase: AFUA_1G05060.
Step 6: Coproporphyrinogen III => Protoporphyrinogen IX. Coproporphyrinogen III + Oxygen <=> Protoporphyrinogen IX + 2 CO2 + 2 H2O (R03220, EC 1.3.3.3). Catalysed by coproporphyrinogen III oxidase: AFUA_1G07480.
Step 7: Protoporphyrinogen IX => Protoporphyrin. Protoporphyrinogen IX + 3 Oxygen <=> Protoporphyrin + 3 Hydrogen peroxide (R03222, EC 1.3.3.4). Catalysed by protoporphyrinogen/coproporphyrinogen III oxidase: AFUA_6G08440.
Step 8: Protoporphyrin => Heme. Protoporphyrin + Fe2+ <=> Heme + 2 H+ (R00310, EC 4.98.1.1). Catalysed by protoporphyrin/coproporphyrin ferrochelatase: AFUA_5G07750.

Ubiquinone biosynthesis, eukaryotes, 4-hydroxybenzoate + polyprenyl-PP => ubiquinone (module M00128, complete in this genome)
Step 1: 4-Hydroxybenzoate + all-trans-Polyprenyl diphosphate => 4-Hydroxy-3-polyprenylbenzoate. all-trans-Polyprenyl diphosphate + 4-Hydroxybenzoate <=> 4-Hydroxy-3-polyprenylbenzoate + Diphosphate (R05000, EC 2.5.1.39). Catalysed by 4-hydroxybenzoate polyprenyltransferase: AFUA_4G05970.
Step 2: 4-Hydroxy-3-polyprenylbenzoate => 3,4-Dihydroxy-5-polyprenylbenzoate. 4-Hydroxy-3-polyprenylbenzoate + 2 Reduced [2Fe-2S] ferredoxin + Oxygen + 2 H+ <=> 3,4-Dihydroxy-5-polyprenylbenzoate + 2 Oxidized [2Fe-2S] ferredoxin + H2O (R08770, EC 1.14.15.45). Catalysed by 4-hydroxy-3-polyprenylbenzoate 5-hydroxylase / 2-methoxy-6-polyprenylphenol 4-hydroxylase: AFUA_4G12930.
Step 3: 3,4-Dihydroxy-5-polyprenylbenzoate => 3-Methoxy-4-hydroxy-5-polyprenylbenzoate. 3,4-Dihydroxy-5-polyprenylbenzoate + S-Adenosyl-L-methionine <=> 3-Methoxy-4-hydroxy-5-polyprenylbenzoate + S-Adenosyl-L-homocysteine (R08771, EC 2.1.1.114). Catalysed by polyprenyldihydroxybenzoate methyltransferase / 3-demethylubiquinol 3-O-methyltransferase: AFUA_4G10370.
Step 4: 3-Methoxy-4-hydroxy-5-polyprenylbenzoate => 2-Polyprenyl-6-methoxyphenol. 3-Methoxy-4-hydroxy-5-polyprenylbenzoate <=> 2-Polyprenyl-6-methoxyphenol + CO2 (R08772, EC 4.1.1.130). Catalysed by 4-hydroxy-3-methoxy-5-polyprenylbenzoate decarboxylase: AFUA_3G06410.
Step 5: 2-Polyprenyl-6-methoxyphenol => 2-Methoxy-6-all-trans-polyprenyl-1,4-benzoquinol. 2-Polyprenyl-6-methoxyphenol + 2 Reduced [2Fe-2S] ferredoxin + Oxygen + 2 H+ <=> 2-Methoxy-6-all-trans-polyprenyl-1,4-benzoquinol + 2 Oxidized [2Fe-2S] ferredoxin + H2O (R13426, EC 1.14.15.46). Catalysed by 4-hydroxy-3-polyprenylbenzoate 5-hydroxylase / 2-methoxy-6-polyprenylphenol 4-hydroxylase: AFUA_4G12930.
Step 6: 2-Methoxy-6-all-trans-polyprenyl-1,4-benzoquinol => 5-Methoxy-2-methyl-3-(all-trans-polyprenyl)benzene-1,4-diol. S-Adenosyl-L-methionine + 2-Methoxy-6-all-trans-polyprenyl-1,4-benzoquinol <=> S-Adenosyl-L-homocysteine + 5-Methoxy-2-methyl-3-(all-trans-polyprenyl)benzene-1,4-diol (R09737, EC 2.1.1.201). Catalysed by 2-methoxy-6-polyprenyl-1,4-benzoquinol methylase: AFUA_6G08850.
Step 7: 5-Methoxy-2-methyl-3-(all-trans-polyprenyl)benzene-1,4-diol => 2-Polyprenyl-3-methyl-6-methoxy-1,4-benzoquinone. Reaction R13456. No gene is listed for this step.
Step 8: 2-Polyprenyl-3-methyl-6-methoxy-1,4-benzoquinone => 2-Polyprenyl-3-methyl-5-hydroxy-6-methoxy-1,4-benzoquinone. 2-Polyprenyl-3-methyl-6-methoxy-1,4-benzoquinone + NADH + Oxygen <=> 2-Polyprenyl-3-methyl-5-hydroxy-6-methoxy-1,4-benzoquinone + NAD+ + H2O (R13408, EC 1.14.13.253). Catalysed by 3-demethoxyubiquinone 3-hydroxylase (NADH): AFUA_2G01890.
Step 9: 2-Polyprenyl-3-methyl-5-hydroxy-6-methoxy-1,4-benzoquinone => Ubiquinone. 2-Polyprenyl-3-methyl-5-hydroxy-6-methoxy-1,4-benzoquinone + S-Adenosyl-L-methionine <=> Ubiquinone + S-Adenosyl-L-homocysteine (R08781, EC 2.1.1.64). Catalysed by polyprenyldihydroxybenzoate methyltransferase / 3-demethylubiquinol 3-O-methyltransferase: AFUA_4G10370.

De novo pyrimidine biosynthesis, glutamine (+ PRPP) => UMP (module M00051, complete in this genome)
Step 1: L-Glutamine => Carbamoyl phosphate. 2 ATP + L-Glutamine + HCO3- + H2O <=> 2 ADP + Orthophosphate + L-Glutamate + Carbamoyl phosphate (R00575, EC 6.3.5.5). Catalysed by carbamoyl-phosphate synthase large subunit: AFUA_2G10070; carbamoyl-phosphate synthase small subunit: AFUA_5G06780; carbamoyl-phosphate synthase / aspartate carbamoyltransferase: AFUA_6G11310.
Step 2: Carbamoyl phosphate => N-Carbamoyl-L-aspartate. Carbamoyl phosphate + L-Aspartate <=> Orthophosphate + N-Carbamoyl-L-aspartate (R01397, EC 2.1.3.2). Catalysed by carbamoyl-phosphate synthase / aspartate carbamoyltransferase: AFUA_6G11310.
Step 3: N-Carbamoyl-L-aspartate => (S)-Dihydroorotate. (S)-Dihydroorotate + H2O <=> N-Carbamoyl-L-aspartate (R01993, EC 3.5.2.3). Catalysed by dihydroorotase: AFUA_8G00850.
Step 4: (S)-Dihydroorotate => Orotate. (S)-Dihydroorotate + Quinone <=> Orotate + Hydroquinone (R01868, EC 1.3.5.2). Catalysed by dihydroorotate dehydrogenase: AFUA_2G11010.
Step 5: Orotate + 5-Phospho-alpha-D-ribose 1-diphosphate => Orotidine 5'-phosphate. Orotidine 5'-phosphate + Diphosphate <=> Orotate + 5-Phospho-alpha-D-ribose 1-diphosphate (R01870, EC 2.4.2.10). Catalysed by orotate phosphoribosyltransferase: AFUA_2G11290.
Step 6: Orotidine 5'-phosphate => UMP. Orotidine 5'-phosphate <=> UMP + CO2 (R00965, EC 4.1.1.23). Catalysed by orotidine-5'-phosphate decarboxylase: AFUA_2G08360.

Thiamine biosynthesis, pyridoxal-5P => TMP/thiamine/TPP (module M00898, complete in this genome)
Step 1: Glycine + NAD+ => ADP-5-ethyl-4-methylthiazole-2-carboxylate. NAD+ + Glycine + [Protein]-L-cysteine <=> ADP-5-ethyl-4-methylthiazole-2-carboxylate + Nicotinamide + [Protein]-dehydroalanine + 3 H2O (R10685, EC 2.4.2.60). Catalysed by cysteine-dependent adenosine diphosphate thiazole synthase: AFUA_6G08360.
Step 2: ADP-5-ethyl-4-methylthiazole-2-carboxylate => 2-(2-Carboxy-4-methylthiazol-5-yl)ethyl phosphate. Reaction R10711. No gene is listed for this step.
Step 3: New starting compound: Pyridoxal phosphate => 4-Amino-2-methyl-5-(phosphooxymethyl)pyrimidine. Pyridoxal phosphate + L-Histidine <=> 4-Amino-2-methyl-5-(phosphooxymethyl)pyrimidine (R10686). Catalysed by pyrimidine precursor biosynthesis enzyme: AFUA_5G02470.
Step 4: 4-Amino-2-methyl-5-(phosphooxymethyl)pyrimidine => 4-Amino-5-hydroxymethyl-2-methylpyrimidine diphosphate. ATP + 4-Amino-2-methyl-5-(phosphooxymethyl)pyrimidine <=> ADP + 4-Amino-5-hydroxymethyl-2-methylpyrimidine diphosphate (R04509, EC 2.7.4.7). Catalysed by hydroxymethylpyrimidine/phosphomethylpyrimidine kinase / thiaminase: AFUA_2G10740.
Step 5: 4-Amino-5-hydroxymethyl-2-methylpyrimidine diphosphate + 2-(2-Carboxy-4-methylthiazol-5-yl)ethyl phosphate => Thiamin monophosphate. 4-Amino-5-hydroxymethyl-2-methylpyrimidine diphosphate + 2-(2-Carboxy-4-methylthiazol-5-yl)ethyl phosphate <=> Thiamin monophosphate + Diphosphate + CO2 (R10712, EC 2.5.1.3). Catalysed by thiamine-phosphate diphosphorylase / hydroxyethylthiazole kinase: AFUA_2G08970.
Step 6: Thiamin monophosphate => Thiamine. Thiamin monophosphate + H2O <=> Thiamine + Orthophosphate (R02135, EC 3.1.3.1). Catalysed by alkaline phosphatase: AFUA_2G03110.
Step 7: Thiamine => Thiamin diphosphate. ATP + Thiamine <=> AMP + Thiamin diphosphate (R00619, EC 2.7.6.2). Catalysed by thiamine pyrophosphokinase: AFUA_7G05410.

Adenine ribonucleotide biosynthesis, IMP => ADP,ATP (module M00049, complete in this genome)
Step 1: IMP => N6-(1,2-Dicarboxyethyl)-AMP. GTP + IMP + L-Aspartate <=> GDP + Orthophosphate + N6-(1,2-Dicarboxyethyl)-AMP (R01135, EC 6.3.4.4). Catalysed by adenylosuccinate synthase: AFUA_1G15450.
Step 2: N6-(1,2-Dicarboxyethyl)-AMP => AMP. N6-(1,2-Dicarboxyethyl)-AMP <=> Fumarate + AMP (R01083, EC 4.3.2.2). Catalysed by adenylosuccinate lyase: AFUA_2G11940.
Step 3: AMP => ADP. ATP + AMP <=> 2 ADP (R00127, EC 2.7.4.3). Catalysed by adenylate kinase: AFUA_1G07530; adenylate kinase: AFUA_5G05570. Alternatively: Nucleoside triphosphate + AMP <=> NDP + ADP (R00333, EC 2.7.4.10). Catalysed by nucleoside-triphosphate--adenylate kinase: AFUA_1G03420.
Step 4: ADP => ATP. ATP + NDP <=> ADP + Nucleoside triphosphate (R00331, EC 2.7.4.6). Catalysed by nucleoside-diphosphate kinase: AFUA_5G03490.

Pyrimidine ribonucleotide biosynthesis, UMP => UDP/UTP,CDP/CTP (module M00052, complete in this genome)
Step 1: UMP <=> UDP. ATP + UMP <=> ADP + UDP (R00158, EC 2.7.4.14). Catalysed by UMP-CMP kinase: AFUA_7G03990.
Step 2: UDP <=> UTP. ATP + UDP <=> ADP + UTP (R00156, EC 2.7.4.6). Catalysed by nucleoside-diphosphate kinase: AFUA_5G03490.
Step 3: UTP => CTP. ATP + UTP + Ammonia <=> ADP + Orthophosphate + CTP (R00571, EC 6.3.4.2). Catalysed by CTP synthase: AFUA_7G05210. Alternatively: ATP + UTP + L-Glutamine + H2O <=> ADP + Orthophosphate + CTP + L-Glutamate (R00573, EC 6.3.4.2). Catalysed by CTP synthase: AFUA_7G05210.
Step 4: CTP <=> CDP. ATP + CDP <=> ADP + CTP (R00570, EC 2.7.4.6). Catalysed by nucleoside-diphosphate kinase: AFUA_5G03490.

Biotin biosynthesis, pimeloyl-ACP/CoA => biotin (module M00123, complete in this genome)
Step 1: Pimeloyl-[acyl-carrier protein] => 8-Amino-7-oxononanoate. Pimeloyl-[acyl-carrier protein] + L-Alanine <=> 8-Amino-7-oxononanoate + Acyl-carrier protein + CO2 (R10124, EC 2.3.1.47). Catalysed by 8-amino-7-oxononanoate synthase: AFUA_3G14690, AFUA_6G03640.
Step 2: New starting compound: Pimeloyl-CoA => 8-Amino-7-oxononanoate. Pimeloyl-CoA + L-Alanine <=> 8-Amino-7-oxononanoate + CoA + CO2 (R03210, EC 2.3.1.47). Catalysed by 8-amino-7-oxononanoate synthase: AFUA_3G14690, AFUA_6G03640.
Step 3: 8-Amino-7-oxononanoate => 7,8-Diaminononanoate. S-Adenosyl-L-methionine + 8-Amino-7-oxononanoate <=> S-Adenosyl-4-methylthio-2-oxobutanoate + 7,8-Diaminononanoate (R03231, EC 2.6.1.62). Catalysed by bifunctional dethiobiotin synthetase / spermidine---8-amino-7-oxononanoate transaminase: AFUA_6G03660.
Step 4: 7,8-Diaminononanoate => Dethiobiotin. ATP + 7,8-Diaminononanoate + CO2 <=> ADP + Orthophosphate + Dethiobiotin (R03182, EC 6.3.3.3). Catalysed by bifunctional dethiobiotin synthetase / spermidine---8-amino-7-oxononanoate transaminase: AFUA_6G03660.
Step 5: Dethiobiotin => Biotin. Dethiobiotin + Sulfur donor + 2 S-Adenosyl-L-methionine + 2 e- + 2 H+ <=> Biotin + 2 L-Methionine + 2 5'-Deoxyadenosine (R01078, EC 2.8.1.6). Catalysed by biotin synthase: AFUA_6G03670.

Molybdenum cofactor biosynthesis, GTP => molybdenum cofactor (module M00880, complete in this genome)
Step 1: GTP => (8S)-3',8-Cyclo-7,8-dihydroguanosine 5'-triphosphate. GTP + S-Adenosyl-L-methionine + Reduced acceptor <=> (8S)-3',8-Cyclo-7,8-dihydroguanosine 5'-triphosphate + 5'-Deoxyadenosine + L-Methionine + Acceptor (R09394, EC 4.1.99.22). Catalysed by GTP 3',8-cyclase: AFUA_1G16380.
Step 2: (8S)-3',8-Cyclo-7,8-dihydroguanosine 5'-triphosphate => Precursor Z. (8S)-3',8-Cyclo-7,8-dihydroguanosine 5'-triphosphate + H2O <=> Precursor Z + Diphosphate (R11372, EC 4.6.1.17). Catalysed by cyclic pyranopterin monophosphate synthase: AFUA_1G16370.
Step 3: Precursor Z => Molybdopterin. Precursor Z + 2 Thiocarboxy-[sulfur-carrier protein] <=> Molybdopterin + 2 Sulfur-carrier protein (R09395, EC 2.8.1.12). Catalysed by molybdopterin synthase catalytic subunit: AFUA_3G07370.
Step 4: Molybdopterin => Adenylated molybdopterin. ATP + Molybdopterin <=> Diphosphate + Adenylated molybdopterin (R09726, EC 2.7.7.75). Catalysed by gephyrin: AFUA_2G15550.
Step 5: Adenylated molybdopterin => Molybdoenzyme molybdenum cofactor. Adenylated molybdopterin + Molybdate <=> Molybdoenzyme molybdenum cofactor + AMP + H2O (R09735, EC 2.10.1.1). Catalysed by molybdopterin molybdotransferase: AFUA_3G15170; gephyrin: AFUA_2G15550.

C1-unit interconversion, eukaryotes (module M00141, complete in this genome)
Step 1: Tetrahydrofolate => 5,10-Methylenetetrahydrofolate. 5,10-Methylenetetrahydrofolate + Glycine + H2O <=> Tetrahydrofolate + L-Serine (R00945, EC 2.1.2.1). Catalysed by glycine hydroxymethyltransferase: AFUA_2G07810, AFUA_3G09320.
Step 2: 5,10-Methylenetetrahydrofolate <=> 5,10-Methenyltetrahydrofolate. 5,10-Methylenetetrahydrofolate + NADP+ <=> 5,10-Methenyltetrahydrofolate + NADPH (R01220, EC 1.5.1.5). Catalysed by methylenetetrahydrofolate dehydrogenase (NADP+) / methenyltetrahydrofolate cyclohydrolase / formyltetrahydrofolate synthetase: AFUA_3G08650.
Step 3: 5,10-Methenyltetrahydrofolate <=> 10-Formyltetrahydrofolate. 5,10-Methenyltetrahydrofolate + H2O <=> 10-Formyltetrahydrofolate + H+ (R01655, EC 3.5.4.9). Catalysed by methylenetetrahydrofolate dehydrogenase (NADP+) / methenyltetrahydrofolate cyclohydrolase / formyltetrahydrofolate synthetase: AFUA_3G08650.
Step 4: 10-Formyltetrahydrofolate => Tetrahydrofolate. Tetrahydrofolate + Formate + ATP <=> ADP + Orthophosphate + 10-Formyltetrahydrofolate (R00943, EC 6.3.4.3). Catalysed by methylenetetrahydrofolate dehydrogenase (NADP+) / methenyltetrahydrofolate cyclohydrolase / formyltetrahydrofolate synthetase: AFUA_3G08650.

Glutathione biosynthesis, glutamate => glutathione (module M00118, complete in this genome)
Step 1: L-Glutamate => gamma-L-Glutamyl-L-cysteine. ATP + L-Glutamate + L-Cysteine <=> ADP + Orthophosphate + gamma-L-Glutamyl-L-cysteine (R00894, EC 6.3.2.2). Catalysed by glutamate---cysteine ligase catalytic subunit: AFUA_3G13900; glutamate---cysteine ligase regulatory subunit: AFUA_3G14280.
Step 2: gamma-L-Glutamyl-L-cysteine => Glutathione. ATP + gamma-L-Glutamyl-L-cysteine + Glycine <=> ADP + Orthophosphate + Glutathione (R00497, EC 6.3.2.3). Catalysed by glutathione synthase: AFUA_5G06610.

Lipoic acid biosynthesis, eukaryotes, octanoyl-ACP => dihydrolipoyl-H (module M00882, complete in this genome)
Step 1: Octanoyl-[acp] => [Glycine cleavage system H]-N6-octanoyl-L-lysine. Octanoyl-[acp] + Glycine cleavage system H <=> [Glycine cleavage system H]-N6-octanoyl-L-lysine + Acyl-carrier protein (R12428, EC 2.3.1.181). Catalysed by lipoyl(octanoyl) transferase 2: AFUA_3G06680.
Step 2: [Glycine cleavage system H]-N6-octanoyl-L-lysine => Dihydrolipoylprotein. [Glycine cleavage system H]-N6-octanoyl-L-lysine + [Fe-S] cluster scaffold protein carrying a [4Fe-4S]2+ cluster + 2 S-Adenosyl-L-methionine + 2 Reduced [2Fe-2S] ferredoxin + 8 H+ <=> Dihydrolipoylprotein + [Fe-S] cluster scaffold protein + 2 Hydrogen sulfide + 4 Fe2+ + 2 L-Methionine + 2 5'-Deoxyadenosine + 2 Oxidized [2Fe-2S] ferredoxin (R12424, EC 2.8.1.8). Catalysed by lipoyl synthase: AFUA_3G06560.

Riboflavin biosynthesis, fungi, GTP => riboflavin/FMN/FAD (module M00911, partly present)
Step 1: GTP => 2,5-Diamino-6-(5-phospho-D-ribosylamino)pyrimidin-4(3H)-one. GTP + 4 H2O <=> Formate + 2,5-Diamino-6-(5-phospho-D-ribosylamino)pyrimidin-4(3H)-one + 2 Orthophosphate (R00425, EC 3.5.4.25). Catalysed by GTP cyclohydrolase II: AFUA_1G13300.
Step 2: 2,5-Diamino-6-(5-phospho-D-ribosylamino)pyrimidin-4(3H)-one => 2,5-Diamino-6-(5-phospho-D-ribitylamino)pyrimidin-4(3H)-one. 2,5-Diamino-6-(5-phospho-D-ribosylamino)pyrimidin-4(3H)-one + NADH + H+ <=> 2,5-Diamino-6-(5-phospho-D-ribitylamino)pyrimidin-4(3H)-one + NAD+ (R09375, EC 1.1.1.302). Catalysed by 2,5-diamino-6-(ribosylamino)-4(3H)-pyrimidinone 5'-phosphate reductase: AFUA_3G00360, AFUA_4G04730. Alternatively: 2,5-Diamino-6-(5-phospho-D-ribosylamino)pyrimidin-4(3H)-one + NADPH + H+ <=> 2,5-Diamino-6-(5-phospho-D-ribitylamino)pyrimidin-4(3H)-one + NADP+ (R09376, EC 1.1.1.302). Catalysed by 2,5-diamino-6-(ribosylamino)-4(3H)-pyrimidinone 5'-phosphate reductase: AFUA_3G00360, AFUA_4G04730.
Step 3: 2,5-Diamino-6-(5-phospho-D-ribitylamino)pyrimidin-4(3H)-one => 5-Amino-6-(5'-phospho-D-ribitylamino)uracil. Reaction R09377. No gene is listed for this step.
Step 4: 5-Amino-6-(5'-phospho-D-ribitylamino)uracil => 5-Amino-6-(1-D-ribitylamino)uracil. Reaction R07280. No gene is listed for this step.
Step 5: New starting compound: D-Ribulose 5-phosphate => L-3,4-Dihydroxybutan-2-one 4-phosphate. D-Ribulose 5-phosphate <=> L-3,4-Dihydroxybutan-2-one 4-phosphate + Formate (R07281, EC 4.1.99.12). Catalysed by 3,4-dihydroxy 2-butanone 4-phosphate synthase: AFUA_6G13140.
Step 6: 5-Amino-6-(1-D-ribitylamino)uracil + L-3,4-Dihydroxybutan-2-one 4-phosphate => 6,7-Dimethyl-8-(D-ribityl)lumazine. 5-Amino-6-(1-D-ribitylamino)uracil + L-3,4-Dihydroxybutan-2-one 4-phosphate <=> 6,7-Dimethyl-8-(D-ribityl)lumazine + 2 H2O + Orthophosphate (R04457, EC 2.5.1.78). Catalysed by 6,7-dimethyl-8-ribityllumazine synthase: AFUA_6G06345.
Step 7: 6,7-Dimethyl-8-(D-ribityl)lumazine => Riboflavin. 2 6,7-Dimethyl-8-(D-ribityl)lumazine <=> Riboflavin + 5-Amino-6-(1-D-ribitylamino)uracil (R00066, EC 2.5.1.9). Catalysed by riboflavin synthase: AFUA_1G06240.
Step 8: Riboflavin => FMN. ATP + Riboflavin <=> ADP + FMN (R00549, EC 2.7.1.26). Catalysed by riboflavin kinase: AFUA_2G05820.
Step 9: FMN => FAD. ATP + FMN <=> Diphosphate + FAD (R00161, EC 2.7.7.2). Catalysed by FAD synthetase: AFUA_6G11040.

NAD biosynthesis, tryptophan => quinolinate => NAD (module M00912, partly present)
Step 1: L-Tryptophan => L-Formylkynurenine. L-Tryptophan + Oxygen <=> L-Formylkynurenine (R00678, EC 1.13.11.52). Catalysed by indoleamine 2,3-dioxygenase: AFUA_3G14250, AFUA_4G09830, AFUA_7G02010.
Step 2: L-Formylkynurenine => L-Kynurenine. Reaction R01959. No gene is listed for this step.
Step 3: L-Kynurenine => 3-Hydroxy-L-kynurenine. L-Kynurenine + Oxygen + NADPH + H+ <=> 3-Hydroxy-L-kynurenine + NADP+ + H2O (R01960, EC 1.14.13.9). Catalysed by kynurenine 3-monooxygenase: AFUA_6G07340.
Step 4: 3-Hydroxy-L-kynurenine => 3-Hydroxyanthranilate. 3-Hydroxy-L-kynurenine + H2O <=> 3-Hydroxyanthranilate + L-Alanine (R02668, EC 3.7.1.3). Catalysed by kynureninase: AFUA_2G10360, AFUA_4G09840.
Step 5: 3-Hydroxyanthranilate => 2-Amino-3-carboxymuconate semialdehyde. 3-Hydroxyanthranilate + Oxygen <=> 2-Amino-3-carboxymuconate semialdehyde (R02665, EC 1.13.11.6). Catalysed by 3-hydroxyanthranilate 3,4-dioxygenase: AFUA_2G17450, AFUA_8G04650.
Step 6: 2-Amino-3-carboxymuconate semialdehyde => Quinolinate. Quinolinate + H2O <=> 2-Amino-3-carboxymuconate semialdehyde (R04293). Non-enzymatic.
Step 7: Quinolinate => Nicotinate D-ribonucleotide. Nicotinate D-ribonucleotide + Diphosphate + CO2 <=> Quinolinate + 5-Phospho-alpha-D-ribose 1-diphosphate (R03348, EC 2.4.2.19). Catalysed by nicotinate-nucleotide pyrophosphorylase (carboxylating): AFUA_3G05730.
Step 8: Nicotinate D-ribonucleotide => Deamino-NAD+. ATP + Nicotinate D-ribonucleotide <=> Diphosphate + Deamino-NAD+ (R03005, EC 2.7.7.1, 2.7.7.18). Catalysed by nicotinamide mononucleotide adenylyltransferase: AFUA_6G08870.
Step 9: Deamino-NAD+ => NAD+. ATP + Deamino-NAD+ + L-Glutamine + H2O <=> AMP + Diphosphate + NAD+ + L-Glutamate (R00257, EC 6.3.5.1). Catalysed by NAD+ synthase (glutamine-hydrolysing): AFUA_5G03350.

Siroheme biosynthesis, glutamyl-tRNA => siroheme (module M00846, partly present)
Step 1: L-Glutamyl-tRNA(Glu) => (S)-4-Amino-5-oxopentanoate. Reaction R04109. No gene is listed for this step.
Step 2: (S)-4-Amino-5-oxopentanoate => 5-Aminolevulinate. Reaction R02272. No gene is listed for this step.
Step 3: 5-Aminolevulinate => Porphobilinogen. Reaction R00036 (AFUA_1G08760), as in step 2 of module M00868.
Step 4: Porphobilinogen => Hydroxymethylbilane. Reaction R00084 (AFUA_3G13120, AFUA_5G11760), as in step 3 of module M00868.
Step 5: Hydroxymethylbilane => Uroporphyrinogen III. Reaction R03165 (AFUA_6G12800), as in step 4 of module M00868.
Step 6: Uroporphyrinogen III => Precorrin 2. 2 S-Adenosyl-L-methionine + Uroporphyrinogen III <=> 2 S-Adenosyl-L-homocysteine + Precorrin 2 (R03194, EC 2.1.1.107). Catalysed by uroporphyrin-III C-methyltransferase: AFUA_3G06600.
Step 7: Precorrin 2 => Sirohydrochlorin. Precorrin 2 + NAD+ <=> Sirohydrochlorin + NADH + H+ (R03947, EC 1.3.1.76). Catalysed by precorrin-2 dehydrogenase / sirohydrochlorin ferrochelatase: AFUA_7G05680.
Step 8: Sirohydrochlorin => Siroheme. Siroheme + 2 H+ <=> Fe2+ + Sirohydrochlorin (R02864, EC 4.99.1.4). Catalysed by precorrin-2 dehydrogenase / sirohydrochlorin ferrochelatase: AFUA_7G05680.

Heme biosynthesis, bacteria, glutamyl-tRNA => coproporphyrin III => heme (module M00926, partly present)
Step 1: L-Glutamyl-tRNA(Glu) => (S)-4-Amino-5-oxopentanoate. Reaction R04109. No gene is listed for this step.
Step 2: (S)-4-Amino-5-oxopentanoate => 5-Aminolevulinate. Reaction R02272. No gene is listed for this step.
Step 3: 5-Aminolevulinate => Porphobilinogen. Reaction R00036 (AFUA_1G08760), as in step 2 of module M00868.
Step 4: Porphobilinogen => Hydroxymethylbilane. Reaction R00084 (AFUA_3G13120, AFUA_5G11760), as in step 3 of module M00868.
Step 5: Hydroxymethylbilane => Uroporphyrinogen III. Reaction R03165 (AFUA_6G12800), as in step 4 of module M00868.
Step 6: Uroporphyrinogen III => Coproporphyrinogen III. Reaction R03197 (AFUA_1G05060), as in step 5 of module M00868.
Step 7: Coproporphyrinogen III => Coproporphyrin III. Coproporphyrinogen III + 3 Oxygen <=> Coproporphyrin III + 3 Hydrogen peroxide (R04178, EC 1.3.3.15). Catalysed by protoporphyrinogen/coproporphyrinogen III oxidase: AFUA_6G08440.
Step 8: Coproporphyrin III => Fe-coproporphyrin III. Fe-coproporphyrin III + 2 H+ <=> Coproporphyrin III + Fe2+ (R11329, EC 4.99.1.9). Catalysed by protoporphyrin/coproporphyrin ferrochelatase: AFUA_5G07750.
Step 9: Fe-coproporphyrin III => Heme. Reaction R11522. No gene is listed for this step.

Pantothenate biosynthesis, valine/L-aspartate => pantothenate (module M00119, partly present)
Step 1: L-Valine <=> 3-Methyl-2-oxobutanoic acid. L-Valine + 2-Oxoglutarate <=> 3-Methyl-2-oxobutanoic acid + L-Glutamate (R01214, EC 2.6.1.42). Catalysed by branched-chain amino acid aminotransferase: AFUA_1G01680, AFUA_2G10420, AFUA_4G06160.
Step 2: 3-Methyl-2-oxobutanoic acid => 2-Dehydropantoate. 5,10-Methylenetetrahydrofolate + 3-Methyl-2-oxobutanoic acid + H2O <=> Tetrahydrofolate + 2-Dehydropantoate (R01226, EC 2.1.2.11). Catalysed by 3-methyl-2-oxobutanoate hydroxymethyltransferase: AFUA_6G09170.
Step 3: 2-Dehydropantoate => (R)-Pantoate. (R)-Pantoate + NADP+ <=> 2-Dehydropantoate + NADPH + H+ (R02472, EC 1.1.1.169). Catalysed by 2-dehydropantoate 2-reductase: AFUA_3G06390, AFUA_3G13550, AFUA_4G13960.
Step 4: New starting compound: L-Aspartate => beta-Alanine. Reaction R00489. No gene is listed for this step.
Step 5: (R)-Pantoate + beta-Alanine => Pantothenate. ATP + (R)-Pantoate + beta-Alanine <=> AMP + Diphosphate + Pantothenate (R02473, EC 6.3.2.1). Catalysed by pantoate--beta-alanine ligase: AFUA_5G11040.

Coenzyme A biosynthesis, pantothenate => CoA (module M00120, partly present)
Step 1: Pantothenate => D-4'-Phosphopantothenate. ATP + Pantothenate <=> ADP + D-4'-Phosphopantothenate (R03018, EC 2.7.1.33). Catalysed by type II pantothenate kinase: AFUA_3G07180.
Step 2: D-4'-Phosphopantothenate => (R)-4'-Phosphopantothenoyl-L-cysteine. ATP + D-4'-Phosphopantothenate + L-Cysteine <=> AMP + Diphosphate + (R)-4'-Phosphopantothenoyl-L-cysteine (R04230, EC 6.3.2.51). Catalysed by phosphopantothenate---cysteine ligase (ATP): AFUA_3G07230.
Step 3: (R)-4'-Phosphopantothenoyl-L-cysteine => Pantetheine 4'-phosphate. (R)-4'-Phosphopantothenoyl-L-cysteine <=> Pantetheine 4'-phosphate + CO2 (R03269, EC 4.1.1.36). Catalysed by phosphopantothenoylcysteine decarboxylase: AFUA_4G05960.
Step 4: Pantetheine 4'-phosphate => Dephospho-CoA. Reaction R03035. No gene is listed for this step.
Step 5: Dephospho-CoA => CoA. ATP + Dephospho-CoA <=> ADP + CoA (R00130, EC 2.7.1.24). Catalysed by dephospho-CoA kinase: AFUA_5G02060.

Further reactions
- L-Glutamate => L-Glutamyl-tRNA(Glu). tRNA(Glu) + L-Glutamate + ATP <=> L-Glutamyl-tRNA(Glu) + Diphosphate + AMP (R05578, EC 6.1.1.17). Catalysed by glutamyl-tRNA synthetase: AFUA_2G16280, AFUA_5G03560.
- Malonyl-[acp] methyl ester => 3-Ketoglutaryl-[acp] methyl ester. Malonyl-[acp] methyl ester + Malonyl-[acyl-carrier protein] <=> 3-Ketoglutaryl-[acp] methyl ester + CO2 + Acyl-carrier protein (R10115, EC 2.3.1.179). Catalysed by 3-oxoacyl-[acyl-carrier-protein] synthase II: AFUA_2G05760.
- 3-Ketoglutaryl-[acp] methyl ester => 3-Hydroxyglutaryl-[acp] methyl ester. 3-Ketoglutaryl-[acp] methyl ester + NADPH + H+ <=> 3-Hydroxyglutaryl-[acp] methyl ester + NADP+ (R10116, EC 1.1.1.100). Catalysed by 3-oxoacyl-[acyl-carrier protein] reductase: AFUA_1G14380, AFUA_2G17560, AFUA_3G10540, AFUA_5G01040, AFUA_7G04980.
- Glutaryl-[acp] methyl ester => 3-Ketopimeloyl-[acp] methyl ester. Glutaryl-[acp] methyl ester + Malonyl-[acyl-carrier protein] <=> 3-Ketopimeloyl-[acp] methyl ester + CO2 + Acyl-carrier protein (R10119, EC 2.3.1.179). Catalysed by 3-oxoacyl-[acyl-carrier-protein] synthase II: AFUA_2G05760.
- 3-Ketopimeloyl-[acp] methyl ester => 3-Hydroxypimeloyl-[acp] methyl ester. 3-Ketopimeloyl-[acp] methyl ester + NADPH + H+ <=> 3-Hydroxypimeloyl-[acp] methyl ester + NADP+ (R10120, EC 1.1.1.100). Catalysed by 3-oxoacyl-[acyl-carrier protein] reductase: AFUA_1G14380, AFUA_2G17560, AFUA_3G10540, AFUA_5G01040, AFUA_7G04980.
- D-Fructose 6-phosphate => D-Mannose 6-phosphate. D-Mannose 6-phosphate <=> D-Fructose 6-phosphate (R00772, EC 5.3.1.8). Catalysed by mannose-6-phosphate isomerase: AFUA_1G13280, AFUA_4G08410.
- D-Mannose 6-phosphate <=> D-Mannose 1-phosphate (R01818, EC 5.4.2.8). Catalysed by phosphomannomutase: AFUA_6G06580.
- D-Mannose 1-phosphate => GDP-mannose. GTP + D-Mannose 1-phosphate <=> Diphosphate + GDP-mannose (R00885, EC 2.7.7.13). Catalysed by mannose-1-phosphate guanylyltransferase: AFUA_4G11510, AFUA_6G07620.
- 6-(Hydroxymethyl)-7,8-dihydropterin => Dihydropteroate. 6-(Hydroxymethyl)-7,8-dihydropterin + 4-Aminobenzoate <=> Dihydropteroate + H2O (R03066, EC 2.5.1.15). Catalysed by 2-amino-4-hydroxy-6-hydroxymethyldihydropteridine diphosphokinase / dihydropteroate synthase: AFUA_2G09840.
- 6-Hydroxymethyl-7,8-dihydropterin diphosphate => Dihydropteroate. 6-Hydroxymethyl-7,8-dihydropterin diphosphate + 4-Aminobenzoate <=> Diphosphate + Dihydropteroate (R03067, EC 2.5.1.15). Catalysed by 2-amino-4-hydroxy-6-hydroxymethyldihydropteridine diphosphokinase / dihydropteroate synthase: AFUA_2G09840.
- Dihydropteroate => Dihydrofolate. ATP + Dihydropteroate + L-Glutamate <=> ADP + Orthophosphate + Dihydrofolate (R02237, EC 6.3.2.12, 6.3.2.17). Catalysed by folylpolyglutamate synthase: AFUA_4G08060, AFUA_6G09440, AFUA_8G04160; dihydrofolate synthase: AFUA_4G06740.
- Dihydrofolate <=> Tetrahydrofolate. Tetrahydrofolate + NAD+ <=> Dihydrofolate + NADH + H+ (R00936, EC 1.5.1.3). Catalysed by dihydrofolate reductase: AFUA_2G08890.
- Dihydrofolate <=> Tetrahydrofolate. Tetrahydrofolate + NADP+ <=> Dihydrofolate + NADPH + H+ (R00939, EC 1.5.1.3). Catalysed by dihydrofolate reductase: AFUA_2G08890.
- D-Glucose 1-phosphate => UDP-glucose. UTP + D-Glucose 1-phosphate <=> Diphosphate + UDP-glucose (R00289, EC 2.7.7.9). Catalysed by UTP--glucose-1-phosphate uridylyltransferase: AFUA_7G01830.
- UDP-glucose => UDP-glucuronate. UDP-glucose + H2O + 2 NAD+ <=> UDP-glucuronate + 2 NADH + 2 H+ (R00286, EC 1.1.1.22). Catalysed by UDPglucose 6-dehydrogenase: AFUA_1G17020, AFUA_8G00920.
- D-Glucuronate => L-Gulonate. L-Gulonate + NADP+ <=> D-Glucuronate + NADPH + H+ (R01481, EC 1.1.1.2). Catalysed by alcohol dehydrogenase (NADP+): AFUA_1G09750, AFUA_3G11900, AFUA_7G01980, AFUA_8G02430.
- 2-Oxo-3-hydroxy-4-phosphobutanoate <=> O-Phospho-4-hydroxy-L-threonine. O-Phospho-4-hydroxy-L-threonine + 2-Oxoglutarate <=> 2-Oxo-3-hydroxy-4-phosphobutanoate + L-Glutamate (R05085, EC 2.6.1.52). Catalysed by phosphoserine aminotransferase: AFUA_6G04970.
- Pyridoxine phosphate => Pyridoxal phosphate. Pyridoxine phosphate + Oxygen <=> Hydrogen peroxide + Pyridoxal phosphate (R00278, EC 1.4.3.5). Catalysed by pyridoxamine 5'-phosphate oxidase: AFUA_5G10650.
- 3-Aminopropanal => beta-Alanine. 3-Aminopropanal + NAD+ + H2O <=> beta-Alanine + NADH + H+ (R00904, EC 1.2.1.3). Catalysed by aldehyde dehydrogenase (NAD+): AFUA_2G00720, AFUA_4G08600, AFUA_6G11430, AFUA_7G01000, AFUA_8G02310.
- 8-Amino-7-(carboxyamino)nonanoate => Dethiobiotin. 8-Amino-7-(carboxyamino)nonanoate + ATP <=> Dethiobiotin + ADP + Orthophosphate (R12934, EC 6.3.3.3). Catalysed by bifunctional dethiobiotin synthetase / spermidine---8-amino-7-oxononanoate transaminase: AFUA_6G03660.
- [Lipoyl-carrier protein E2]-N6-octanoyl-L-lysine => Enzyme N6-(dihydrolipoyl)lysine. [Lipoyl-carrier protein E2]-N6-octanoyl-L-lysine + [Fe-S] cluster scaffold protein carrying a [4Fe-4S]2+ cluster + 2 S-Adenosyl-L-methionine + 2 Reduced [2Fe-2S] ferredoxin + 8 H+ <=> Enzyme N6-(dihydrolipoyl)lysine + [Fe-S] cluster scaffold protein + 2 Hydrogen sulfide + 4 Fe2+ + 2 L-Methionine + 2 5'-Deoxyadenosine + 2 Oxidized [2Fe-2S] ferredoxin (R12423, EC 2.8.1.8). Catalysed by lipoyl synthase: AFUA_3G06560.
- D-Ribose 5-phosphate + D-Glyceraldehyde 3-phosphate + L-Glutamine => Pyridoxal phosphate. D-Ribose 5-phosphate + D-Glyceraldehyde 3-phosphate + L-Glutamine <=> Pyridoxal phosphate + L-Glutamate + 3 H2O + Orthophosphate (R10089, EC 4.3.3.6). Catalysed by pyridoxal 5'-phosphate synthase pdxS subunit: AFUA_5G08090; pyridoxal 5'-phosphate synthase pdxT subunit: AFUA_2G08580.
- 7,8-Dihydroneopterin 3'-triphosphate => 7,8-Dihydroneopterin. 7,8-Dihydroneopterin 3'-triphosphate + 3 H2O <=> 7,8-Dihydroneopterin + 3 Orthophosphate (R04620, EC 3.1.3.1). Catalysed by alkaline phosphatase: AFUA_2G03110; alkaline phosphatase D: AFUA_5G03860, AFUA_6G08710.
- Chorismate => 4-Amino-4-deoxychorismate. Chorismate + L-Glutamine <=> 4-Amino-4-deoxychorismate + L-Glutamate (R01716, EC 2.6.1.85). Catalysed by para-aminobenzoate synthetase: AFUA_6G04820.
- 4-Amino-4-deoxychorismate => 4-Aminobenzoate. 4-Amino-4-deoxychorismate <=> 4-Aminobenzoate + Pyruvate (R05553, EC 4.1.3.38). Catalysed by 4-amino-4-deoxychorismate lyase: AFUA_2G01630, AFUA_2G01650.
- Phylloquinone => Phylloquinol. Phylloquinone + NADH + H+ <=> Phylloquinol + NAD+ (R03816, EC 1.6.5.2). Catalysed by NAD(P)H dehydrogenase (quinone): AFUA_1G02820.
- Heme => Heme O. Heme + H2O + trans,trans-Farnesyl diphosphate <=> Heme O + Diphosphate (R07411, EC 2.5.1.141). Catalysed by heme o synthase: AFUA_4G08340.
- Heme O => Heme A. Heme O + H2O + 2 Acceptor <=> Heme A + 2 Reduced acceptor (R07412, EC 1.17.99.9). Catalysed by heme a synthase: AFUA_6G07670.
- GTP => 7,8-Dihydroneopterin 3'-triphosphate. GTP + H2O <=> 7,8-Dihydroneopterin 3'-triphosphate + Formate (R00424, EC 3.5.4.16). Catalysed by GTP cyclohydrolase IA: AFUA_3G13710, AFUA_5G03140.
- 4-Methyl-5-(2-phosphooxyethyl)thiazole + 4-Amino-5-hydroxymethyl-2-methylpyrimidine diphosphate => Thiamin monophosphate. 4-Amino-5-hydroxymethyl-2-methylpyrimidine diphosphate + 4-Methyl-5-(2-phosphooxyethyl)thiazole <=> Diphosphate + Thiamin monophosphate (R03223, EC 2.5.1.3). Catalysed by thiamine-phosphate diphosphorylase / hydroxyethylthiazole kinase: AFUA_2G08970.
- Menaquinone => Menaquinol. Menaquinone + H+ + NADH <=> Menaquinol + NAD+ (R02964, EC 1.6.5.2). Catalysed by NAD(P)H dehydrogenase (quinone): AFUA_1G02820.
- NAD+ => NADP+. ATP + NAD+ <=> ADP + NADP+ (R00104, EC 2.7.1.23). Catalysed by NAD+ kinase: AFUA_2G01350, AFUA_5G12870.
- 6-Hydroxymethyl-7,8-dihydropterin diphosphate => N-[(7,8-Dihydropterin-6-yl)methyl]-4-(beta-D-ribofuranosyl)aniline 5'-phosphate. 6-Hydroxymethyl-7,8-dihydropterin diphosphate + 4-(beta-D-Ribofuranosyl)aniline 5'-phosphate <=> N-[(7,8-Dihydropterin-6-yl)methyl]-4-(beta-D-ribofuranosyl)aniline 5'-phosphate + Diphosphate (R10339, EC 2.5.1.105). Catalysed by 7,8-dihydropterin-6-yl-methyl-4-(beta-D-ribofuranosyl)aminobenzene 5'-phosphate synthase: AFUA_3G07630.
- Dihydrofolate <=> Folate. Dihydrofolate + NAD+ <=> Folate + NADH + H+ (R02235, EC 1.5.1.3). Catalysed by dihydrofolate reductase: AFUA_2G08890.
- Folate => Tetrahydrofolate. Tetrahydrofolate + 2 NAD+ <=> Folate + 2 NADH + 2 H+ (R00937, EC 1.5.1.3). Catalysed by dihydrofolate reductase: AFUA_2G08890.
- Tetrahydrofolate <=> THF-L-glutamate. ATP + Tetrahydrofolate + L-Glutamate <=> ADP + Orthophosphate + THF-L-glutamate (R00942, EC 6.3.2.17). Catalysed by folylpolyglutamate synthase: AFUA_4G08060, AFUA_6G09440, AFUA_8G04160.
- Folate => Tetrahydrofolate. Tetrahydrofolate + 2 NADP+ <=> Folate + 2 NADPH + 2 H+ (R00940, EC 1.5.1.3). Catalysed by dihydrofolate reductase: AFUA_2G08890.
- Dihydrofolate <=> Folate. Dihydrofolate + NADP+ <=> Folate + NADPH + H+ (R02236, EC 1.5.1.3). Catalysed by dihydrofolate reductase: AFUA_2G08890.
- Thiamine => 5-(2-Hydroxyethyl)-4-methylthiazole + 4-Amino-5-hydroxymethyl-2-methylpyrimidine. Thiamine + H2O <=> 4-Amino-5-hydroxymethyl-2-methylpyrimidine + 5-(2-Hydroxyethyl)-4-methylthiazole + H+ (R02133, EC 3.5.99.2). Catalysed by hydroxymethylpyrimidine/phosphomethylpyrimidine kinase / thiaminase: AFUA_2G10740.
- 4-Amino-5-hydroxymethyl-2-methylpyrimidine => 4-Amino-2-methyl-5-(phosphooxymethyl)pyrimidine. ATP + 4-Amino-5-hydroxymethyl-2-methylpyrimidine <=> ADP + 4-Amino-2-methyl-5-(phosphooxymethyl)pyrimidine (R03471, EC 2.7.1.49). Catalysed by hydroxymethylpyrimidine/phosphomethylpyrimidine kinase / thiaminase: AFUA_2G10740.
- 5-(2-Hydroxyethyl)-4-methylthiazole => 4-Methyl-5-(2-phosphooxyethyl)thiazole. ATP + 5-(2-Hydroxyethyl)-4-methylthiazole <=> ADP + 4-Methyl-5-(2-phosphooxyethyl)thiazole (R04448, EC 2.7.1.50). Catalysed by thiamine-phosphate diphosphorylase / hydroxyethylthiazole kinase: AFUA_2G08970.
- Enzyme N6-(dihydrolipoyl)lysine <=> Enzyme N6-(lipoyl)lysine. Enzyme N6-(dihydrolipoyl)lysine + NAD+ <=> Enzyme N6-(lipoyl)lysine + NADH + H+ (R07618, EC 1.8.1.4). Catalysed by dihydrolipoyl dehydrogenase: AFUA_2G02100.
- Pyridoxal <=> Pyridoxal phosphate. ATP + Pyridoxal <=> ADP + Pyridoxal phosphate (R00174, EC 2.7.1.35). Catalysed by pyridoxine kinase: AFUA_1G02900.
- L-Methionine => S-Adenosyl-L-methionine. Orthophosphate + Diphosphate + S-Adenosyl-L-methionine <=> ATP + L-Methionine + H2O (R00177, EC 2.5.1.6). Catalysed by S-adenosylmethionine synthetase: AFUA_1G10630.
- Nicotinate => Nicotinate D-ribonucleotide. Nicotinate D-ribonucleotide + Diphosphate + ADP + Orthophosphate <=> Nicotinate + 5-Phospho-alpha-D-ribose 1-diphosphate + ATP + H2O + H+ (R01724, EC 6.3.4.21). Catalysed by nicotinate phosphoribosyltransferase: AFUA_7G01880.
- Pyridoxine <=> Pyridoxine phosphate. ATP + Pyridoxine <=> ADP + Pyridoxine phosphate (R01909, EC 2.7.1.35). Catalysed by pyridoxine kinase: AFUA_1G02900.
- 3-(4-Hydroxyphenyl)pyruvate => Homogentisate. 3-(4-Hydroxyphenyl)pyruvate + Oxygen <=> Homogentisate + CO2 (R02521, EC 1.13.11.27). Catalysed by 4-hydroxyphenylpyruvate dioxygenase: AFUA_2G04200, AFUA_4G10620.
- L-Cysteine => [Enzyme]-S-sulfanylcysteine. [Enzyme]-cysteine + L-Cysteine <=> [Enzyme]-S-sulfanylcysteine + L-Alanine (R07460, EC 2.8.1.7). Catalysed by cysteine desulfurase: AFUA_3G14240.
- Octanoic acid => [Lipoyl-carrier protein E2]-N6-octanoyl-L-lysine. ATP + Octanoic acid + Lipoyl-carrier protein E2 <=> [Lipoyl-carrier protein E2]-N6-octanoyl-L-lysine + AMP + Diphosphate (R12429, EC 6.3.1.20). Catalysed by lipoate---protein ligase: AFUA_1G06950.
- 7,8-Dihydrobiopterin => Tetrahydrobiopterin. Tetrahydrobiopterin + NADP+ <=> 7,8-Dihydrobiopterin + NADPH + H+ (R11765, EC 1.5.1.3). Catalysed by dihydrofolate reductase: AFUA_2G08890.
- THF-polyglutamate <=> THF-polyglutamate. ATP + THF-polyglutamate(n) + L-Glutamate <=> ADP + Orthophosphate + THF-polyglutamate(n+1) (R04241, EC 6.3.2.17). Catalysed by folylpolyglutamate synthase: AFUA_4G08060, AFUA_6G09440, AFUA_8G04160.

Modules complete in this genome
- Ubiquinone biosynthesis, eukaryotes, 4-hydroxybenzoate + polyprenyl-PP => ubiquinone (M00128)
- Adenine ribonucleotide biosynthesis, IMP => ADP,ATP (M00049)
- De novo pyrimidine biosynthesis, glutamine (+ PRPP) => UMP (M00051)
- Pyrimidine ribonucleotide biosynthesis, UMP => UDP/UTP,CDP/CTP (M00052)
- C1-unit interconversion, eukaryotes (M00141)
- Glutathione biosynthesis, glutamate => glutathione (M00118)
- Biotin biosynthesis, pimeloyl-ACP/CoA => biotin (M00123)
- Heme biosynthesis, animals and fungi, glycine => heme (M00868)
- Lipoic acid biosynthesis, eukaryotes, octanoyl-ACP => dihydrolipoyl-H (M00882)
- Molybdenum cofactor biosynthesis, GTP => molybdenum cofactor (M00880)
- Pyridoxal phosphate biosynthesis, R5P + glyceraldehyde-3P + glutamine => pyridoxal-P (M00916)
- Thiamine biosynthesis, pyridoxal-5P => TMP/thiamine/TPP (M00898)
